KBase model GCF_000304215.1: Inositol phosphate metabolism
Organism: Bifidobacterium asteroides PRL2011
3 reactions and 2 genes.
The model file names no subsystems; reactions are grouped by the subsystem or pathway that their identifiers have in BiGG, VMH, KEGG or MetaCyc, so a group may be only a fragment of its pathway.

1. 1D-myo-Inositol 1-phosphate phosphohydrolase, EC 3.1.3.25
   H2O + Inositol 1-phosphate => Phosphate + L-Inositol  (cytosol)
   Genes: BAST_RS05670

2. myo-Inositol-1-phosphate synthase
   Inositol 1-phosphate <=> D-glucose-6-phosphate  (cytosol)
   Genes: BAST_RS07815

3. 1D-myo-Inositol 4-phosphate phosphohydrolase, EC 3.1.3.25
   H2O + Inositol 4-phosphate => Phosphate + L-Inositol  (cytosol)
   Genes: BAST_RS05670